# Cardiolipin Biosynthesis CL(i-12:0/i-16:0/a-25:0/a-15:0) (SMP0052447, PW053355)

Organism: Homo sapiens
Category: Disease

## Description
Cardiolipin (CL) is an important component of the inner mitochondrial membrane where it constitutes about 20% of the total lipid composition. It is essential for the optimal function of numerous enzymes that are involved in mitochondrial energy metabolism. (Wikipedia) Cardiolipin biosynthesis occurs mainly in the mitochondria, but there also exists an alternative synthesis route for CDP-diacylglycerol that takes place in the endoplasmic reticulum. This second route may supplement this pathway. All membrane-localized enzymes are coloured dark green in the image. First, dihydroxyacetone phosphate (or glycerone phosphate) from glycolysis is used by the cytosolic enzyme glycerol-3-phosphate dehydrogenase [NAD(+)] to synthesize sn-glycerol 3-phosphate. Second, the mitochondrial outer membrane enzyme glycerol-3-phosphate acyltransferase esterifies an acyl-group to the sn-1 position of sn-glycerol 3-phosphate to form 1-acyl-sn-glycerol 3-phosphate (lysophosphatidic acid or LPA). Third, the enzyme 1-acyl-sn-glycerol-3-phosphate acyltransferase converts LPA into phosphatidic acid (PA or 1,2-diacyl-sn-glycerol 3-phosphate) by esterifying an acyl-group to the sn-2 position of the glycerol backbone. PA is then transferred to the inner mitochondrial membrane to continue cardiolipin synthesis. Fourth, magnesium-dependent phosphatidate cytidylyltransferase catalyzes the conversion of PA into CDP-diacylglycerol. Fifth, CDP-diacylglycerol--glycerol-3-phosphate 3-phosphatidyltransferase synthesizes phosphatidylglycerophosphate (PGP). Sixth, phosphatidylglycerophosphatase and protein-tyrosine phosphatase dephosphorylates PGP to form phosphatidylglycerol (PG). Last, cardiolipin synthase catalyzes the synthesis of cardiolipin by transferring a phosphatidyl group from a second CDP-diacylglycerol to PG. It requires a divalent metal cation cofactor. Newly synthesized cardiolipins undergo remodeling, a process carried out by the enzyme tafazzin. A mutated tafazzin gene disrupts this post-synthetic remodeling and causes Barth syndrome (BTHS), an X-linked human disease (PMID: 16973164). BTHS patients seem to lack acyl specificity and consequently, many potential cardiolipin species can exist (PMID: 16226238).

## Reactions
1. NADH + Dihydroxyacetone phosphate + Hydrogen Ion => NAD + Glycerol 3-phosphate; catalysed by Glycerol-3-phosphate dehydrogenase [NAD(+)], cytoplasmic (GPD1)
2. Isododecanoyl-CoA + Glycerol 3-phosphate => Coenzyme A + LPA(i-12:0/0:0); catalysed by Glycerol-3-phosphate acyltransferase 1, mitochondrial (GPAM)
3. LPA(i-12:0/0:0) + Isohexadecanoyl-CoA => Coenzyme A + PA(i-12:0/i-16:0); catalysed by 1-acyl-sn-glycerol-3-phosphate acyltransferase epsilon (AGPAT5)
4. Cytidine triphosphate + PA(i-12:0/i-16:0) => CDP-DG(i-12:0/i-16:0) + Pyrophosphate; catalysed by Phosphatidate cytidylyltransferase 2 (CDS2); EC 2.7.7.41
5. CDP-DG(i-12:0/i-16:0) + Glycerol 3-phosphate => Cytidine monophosphate + PGP(i-12:0/i-16:0); catalysed by CDP-diacylglycerol--glycerol-3-phosphate 3-phosphatidyltransferase, mitochondrial (PGS1); EC 2.7.8.5
6. Water + PGP(i-12:0/i-16:0) => PG(i-12:0/i-16:0) + Phosphate; catalysed by Phosphatidylglycerophosphatase and protein-tyrosine phosphatase 1 (PTPMT1)
7. PG(i-12:0/i-16:0) + CDP-DG(a-25:0/a-15:0) => Cytidine monophosphate + CL(i-12:0/i-16:0/a-25:0/a-15:0); catalysed by Cardiolipin synthase (CRLS1)

## Linked pathways
Glycolysis via Dihydroxyacetone phosphate

## Proteins
Phosphatidate cytidylyltransferase 2 (CDS2, O95674); Cardiolipin synthase (CRLS1, Q9UJA2); CDP-diacylglycerol--glycerol-3-phosphate 3-phosphatidyltransferase, mitochondrial (PGS1, Q32NB8); Glycerol-3-phosphate acyltransferase 1, mitochondrial (GPAM, Q9HCL2); Glycerol-3-phosphate dehydrogenase [NAD(+)], cytoplasmic (GPD1, P21695); Phosphatidylglycerophosphatase and protein-tyrosine phosphatase 1 (PTPMT1, Q8WUK0); 1-acyl-sn-glycerol-3-phosphate acyltransferase epsilon (AGPAT5, Q9NUQ2)

## Metabolites
CDP-DG(a-25:0/a-15:0); CDP-DG(i-12:0/i-16:0); CL(i-12:0/i-16:0/a-25:0/a-15:0); Coenzyme A; Cytidine monophosphate; Cytidine triphosphate; Dihydroxyacetone phosphate; Glycerol 3-phosphate; Hydrogen Ion; Isododecanoyl-CoA; Isohexadecanoyl-CoA; LPA(i-12:0/0:0); NAD; NADH; PA(i-12:0/i-16:0); PG(i-12:0/i-16:0); PGP(i-12:0/i-16:0); Phosphate; Pyrophosphate; Water

## References
PMID 16678169, PMID 21173190, PMID 22409430, PMID 18238778, PMID 16460752, PMID 24549054, PMID 7772607, PMID 14702039, PMID 17974005